Biosynthesis of unsaturated fatty acids in Haemophilus influenzae (strain PittGG)
Subsystem of Path2Models BMID000000140343, a genome-scale metabolic model of Haemophilus influenzae (strain PittGG). It holds 8 reactions and 7 genes.
The model assigns no subsystems; reactions are grouped by the KEGG pathway of their KEGG reaction, so a group may be only a fragment of its pathway. Arrows are two-way because the pipeline did not curate directions.

reaction | equation | compartment | EC | gene rule | PMID
MNXR1839_i: R07765 | H(+) + NADH(2-) + (2E)-Octadecenoyl-[acp] ⇌ Octadecanoyl-[acyl-carrier protein] + NAD(+) | intracellular | 1.3.1.93 | CGSHiGG_02410 | -
MNXR148_i: R07764 | H2O + (2E)-Octadecenoyl-[acp] ⇌ 3-Hydroxyoctadecanoyl-[acp] | intracellular | 4.2.1.134 | CGSHiGG_08945 | -
MNXR192_i: R07763 | H(+) + 3-Oxostearoyl-[acp] + NADPH ⇌ 3-Hydroxyoctadecanoyl-[acp] + NADP(+) | intracellular | 1.1.1.100 | CGSHiGG_03370 | -
MNXR60504_i: R07759 | H(+) + 3-oxooctadecanoyl-CoA(4-) + NADPH ⇌ 3-hydroxyoctadecanoyl-CoA(4-) + NADP(+) | intracellular | 1.1.1.-, 1.1.1.211, 1.1.1.330 | CGSHiGG_03370 | -
MNXR36453_i: R07762 | CO(2) + 3-Oxostearoyl-[acp] + holo-[acyl-carrier protein] ⇌ carboxyacetyl-[acyl-carrier protein] + palmitoyl-[acyl-carrier protein] | intracellular | 2.3.1.179, 2.3.1.199, 2.3.1.41 | CGSHiGG_00290 | -
MNXR1990_i: Stearoyl-CoA hydrolase | H2O + stearoyl-CoA(4-) ⇌ H(+) + CoA + stearate | intracellular | 3.1.2.2, 3.1.2.20 | CGSHiGG_02920 | -
MNXR1991_i: Oleoyl-CoA hydrolase | H2O + oleoyl-CoA(4-) ⇌ H(+) + CoA + oleate | intracellular | 3.1.2.-, 3.1.2.2, 3.1.2.20 | CGSHiGG_02920 | -
MNXR1988_i: Palmitoyl-CoA hydrolase | H2O + palmitoyl-CoA ⇌ H(+) + palmitate + CoA | intracellular | 3.1.2.2, 3.1.2.22 | CGSHiGG_02920 or CGSHiGG_02470 or MetaCyc_GJA4_728_MONOMER | -

Genes: CGSHiGG_02410, CGSHiGG_08945, CGSHiGG_03370, CGSHiGG_00290, CGSHiGG_02920, CGSHiGG_02470, MetaCyc_GJA4_728_MONOMER